metacyc:putrescine biosynthesis IV in Escherichia coli K-12
Subsystem of Escherichia coli str. K-12 substr. MG1655 merged with RP_model_1_1 (brsynth/rptools), a genome-scale metabolic model of Escherichia coli K-12. It holds 4 reactions and 5 genes.
The model file names no subsystems; reactions are grouped by the subsystem or pathway that their identifiers have in BiGG, VMH, KEGG or MetaCyc, so a group may be only a fragment of its pathway.

reaction | equation | compartment | EC | gene rule | PMID
R99B31807 | H(+) + L-arginine → CO2 + agmatine | cytoplasm | 4.1.1.19 | ADIA_ECOLI | -
R4938DB0B | H2O + agmatine → urea + putrescine | cytoplasm | 3.5.3.11 | SPEB_ECOLI | -
RA760988D | H(+) + L-ornithine → putrescine + CO2 | cytoplasm | 4.1.1.17 | DCOR_ECOLI or DCOS_ECOLI | -
RBD7AEB7B | H(+) + L-arginine → CO2 + agmatine | periplasmic space | 4.1.1.19 | SPEA_ECOLI | -

Genes: SPEB_ECOLI, ADIA_ECOLI, DCOR_ECOLI, DCOS_ECOLI, SPEA_ECOLI